L-aspartate degradation II in an organism or community that the file does not name
Subsystem of filtered-Reactions.tbl (DriesClose/Validation-PaRMMoSaHN), a genome-scale metabolic model of an organism or community that the file does not name. It holds 7 reactions and 2 genes.

reaction | equation | compartment | EC | gene rule | PMID
L-Aspartate:2-oxoglutarate aminotransferase | 2-Oxoglutarate + L-Aspartate <-> L-Glutamate + Oxaloacetate | cytosol | 2.6.1.1 | BPNJPA_14310 | -
L-Phenylalanine:2-oxoglutarate aminotransferase | 2-Oxoglutarate + L-Phenylalanine <-> L-Glutamate + Phenylpyruvate | cytosol | 2.6.1.1, 2.6.1.57, 2.6.1.27 | BPNJPA_09290 or BPNJPA_14310 | -
L-Tyrosine:2-oxoglutarate aminotransferase | 2-Oxoglutarate + L-Tyrosine <-> L-Glutamate + p-hydroxyphenylpyruvate | cytosol | 2.6.1.1 | BPNJPA_09290 or BPNJPA_14310 | -
L-Cysteine:2-oxoglutarate aminotransferase | 2-Oxoglutarate + L-Cysteine <-> L-Glutamate + Mercaptopyruvate | cytosol | 2.6.1.1 | BPNJPA_14310 | -
L-Cysteate:2-oxoglutarate aminotransferase | 2-Oxoglutarate + L-Cysteate <-> L-Glutamate + 3-Sulfopyruvate | cytosol | 2.6.1.1 | BPNJPA_14310 | -
3-Sulfino-L-alanine:2-oxoglutarate aminotransferase | 2-Oxoglutarate + 3-Sulfinoalanine <-> L-Glutamate + 3-Sulfinopyruvate | cytosol | 2.6.1.1 | BPNJPA_14310 | -
L-erythro-4-Hydroxyglutamate:2-oxoglutarate aminotransferase | 2-Oxoglutarate + (2S,4R)-2-amino-4-hydroxypentanedioate <-> L-Glutamate + (2R)-2-hydroxy-4-oxopentanedioate | cytosol | 2.6.1.1 | BPNJPA_14310 | -

Genes: BPNJPA_14310, BPNJPA_09290